Androgen metabolism in Homo sapiens
Subsystem of HealthyGEM (ssbio/Alveolar-Macrophage), a genome-scale metabolic model of Homo sapiens. It holds 29 reactions and 22 genes.

- H+ + NADPH + O2 + pregnenolone => 17alpha-hydroxypregnenolone + H2O + NADP+ in the endoplasmic reticulum. MAR01945 (EC 1.14.99.9), encoded by CYP17A1.
- 17alpha-hydroxypregnenolone + NADPH + O2 <=> acetate + dehydroepiandrosterone + H2O + NADP+ in the endoplasmic reticulum. MAR01960 (EC 1.14.99.-), encoded by CYP17A1. PMID 7578007, 10049998.
- dehydroepiandrosterone + NAD+ => 5-androstene-3,17-dione + H+ + NADH in the endoplasmic reticulum. dehydroepiandrosterone:NAD+ oxidoreductase (EC 1.1.1.145), encoded by HSD3B1 or HSD3B2.
- 5-androstene-3,17-dione + H+ + NAD+ => 4-androstene-3,17-dione + NADH in the endoplasmic reticulum. MAR01971 (EC 5.3.3.1), encoded by HSD3B1 or HSD3B2. PMID 2243100, 9536209.
- 4-androstene-3,17-dione + H+ + NADPH => NADP+ + testosterone in the endoplasmic reticulum. testosterone:NADP+ 17-oxidoreductase (EC 1.1.1.62, 1.1.1.64), encoded by HSD17B6 or HSD17B2 or HSD17B1 or HSD17B3 or HSD17B7 or HSD17B12 or AKR1C3 or HSD17B11 or HSD17B8. PMID 10049998.
- H+ + NADPH + testosterone => 5-alpha-dihydrotestosterone + NADP+ in the endoplasmic reticulum. dihydrotestosterone:NADP+ delta4-oxidoreductase (EC 1.3.1.22), encoded by SRD5A3 or SRD5A1 or SRD5A2. PMID 2339109, 1944596, 9208814, 17986282, 9536209.
- 4-androstene-3,17-dione + H+ + NADPH <=> 5alpha-androstane-3,17-dione + NADP+ in the endoplasmic reticulum. 5alpha-androstane-3,17-dione:NADP+ delta4-oxidoreductase (EC 1.3.1.22), encoded by SRD5A3 or SRD5A1 or SRD5A2.
- 5alpha-androstane-3,17-dione + H+ + NADH => androsterone + NAD+ in the endoplasmic reticulum. Androsterone:NAD+ oxidoreductase (EC 1.1.1.209, 1.1.1.213, 1.1.1.50), encoded by AKR1C2 or AKR1C1 or AKR1C3 or AKR1C4.
- 5alpha-androstane-3,17-dione + H+ + NADPH => androsterone + NADP+ in the endoplasmic reticulum. Androsterone:NADP+ oxidoreductase (EC 1.1.1.209, 1.1.1.213, 1.1.1.50), encoded by AKR1C2 or AKR1C1 or AKR1C3 or AKR1C4.
- androsterone sulfate + H2O <=> androsterone + H+ + sulfate in the cytosol. MAR02020 (EC 3.1.6.2), encoded by STS. PMID 2969800.
- 5-alpha-dihydrotestosterone + H+ + sulfate <=> 5alpha-dihydrotestosterone-sulfate + H2O in the cytosol. MAR02025 (EC 3.1.6.2), encoded by STS. PMID 11886493.
- H+ + NADPH + O2 + pregnenolone => 17alpha-hydroxypregnenolone + H2O + NADP+ in the cytosol. MAR01944 (EC 1.14.99.9), encoded by CYP17A1. PMID 10406467.
- 17alpha-hydroxypregnenolone + 2 H+ + 2 NADPH + O2 => acetaldehyde + dehydroepiandrosterone + 2 H2O + 2 NADP+ in the cytosol. MAR01958 (EC 4.1.2.30), encoded by CYP17A1. PMID 10406467, 9536209.
- dehydroepiandrosterone + NAD+ => 5-androstene-3,17-dione + H+ + NADH in the cytosol. dehydroepiandrosterone:NAD+ oxidoreductase (EC 1.1.1.145), encoded by HSD3B1 or HSD3B2.
- 5-androstene-3,17-dione + H+ + NAD+ => 4-androstene-3,17-dione + NADH in the cytosol. MAR01970 (EC 5.3.3.1), encoded by HSD3B1 or HSD3B2. PMID 2243100, 9536209.
- 4-androstene-3,17-dione + H+ + NADPH => NADP+ + testosterone in the cytosol. testosterone:NADP+ 17-oxidoreductase (EC 1.1.1.62, 1.1.1.64), encoded by HSD17B6 or HSD17B2 or HSD17B1 or HSD17B3 or HSD17B7 or HSD17B12 or AKR1C3 or HSD17B11 or HSD17B8. PMID 2197970, 8547185, 8075637, 9536209, 10049998.
- H+ + NADPH + testosterone => 5-alpha-dihydrotestosterone + NADP+ in the cytosol. dihydrotestosterone:NADP+ delta4-oxidoreductase (EC 1.3.1.22), encoded by SRD5A3 or SRD5A1 or SRD5A2. PMID 2339109, 1944596, 9208814, 17986282, 9536209.
- 5-alpha-dihydrotestosterone + H+ + NADPH <=> 5alpha-androstane-3alpha,17beta-diol + NADP+ in the cytosol. 3beta-Hydroxysteroid:NADP+ oxidoreductase (EC 1.1.1.50), encoded by AKR1C4. PMID 11134149, 10487690.
- 4-androstene-3,17-dione + H+ + NADPH <=> 5alpha-androstane-3,17-dione + NADP+ in the cytosol. 5alpha-androstane-3,17-dione:NADP+ delta4-oxidoreductase (EC 1.3.1.3, 1.3.99.6), encoded by AKR1D1.
- 5alpha-androstane-3,17-dione + H+ + NADH => androsterone + NAD+ in the cytosol. Androsterone:NAD+ oxidoreductase (EC 1.1.1.209, 1.1.1.213, 1.1.1.50), encoded by AKR1C2 or AKR1C1 or AKR1C3 or AKR1C4.
- 5alpha-androstane-3,17-dione + H+ + NADPH => androsterone + NADP+ in the cytosol. Androsterone:NADP+ oxidoreductase (EC 1.1.1.209, 1.1.1.213, 1.1.1.50), encoded by AKR1C2 or AKR1C1 or AKR1C3 or AKR1C4.
- dehydroepiandrosterone + PAPS => dehydroepiandrosterone sulfate + H+ + PAP in the cytosol. 3'-phosphoadenylylsulfate:alcohol sulfotransferase (EC 2.8.2.4), encoded by SULT1E1. PMID 7589785, 10049998.
- 17alpha-hydroxypregnenolone + NADPH + O2 => acetate + dehydroepiandrosterone + H2O + NADP+ in the cytosol. MAR01959 (EC 1.14.99.-), encoded by CYP17A1. PMID 7578007, 10049998.
- 17alpha-hydroxypregnenolone + PAPS => 17alpha-hydroxypregnenolone sulfate + H+ + PAP in the cytosol. MAR01962 (EC 2.8.2.2), encoded by SULT2B1. PMID 1606923, 10049998.
- 17alpha-hydroxypregnenolone sulfate + H2O => 17alpha-hydroxypregnenolone + H+ + sulfate in the cytosol. MAR01963 (EC 3.1.6.2), encoded by STS. PMID 1606923, 10049998.
- 17alpha-hydroxypregnenolone + NAD+ => H+ + NADH + pregn-5-ene-3,20-dione-17-ol in the cytosol. 17alpha-Hydroxypregnenolone:NAD+ 3-oxidoreductase (EC 1.1.1.145), encoded by HSD3B1 or HSD3B2. PMID 2243100, 2770297, 1944309, 12832414.
- pregn-5-ene-3,20-dione-17-ol => 17alpha-hydroxyprogesterone in the cytosol. MAR01983 (EC 5.3.3.1), encoded by HSD3B1 or HSD3B2. PMID 2243100.
- PAPS + pregnenolone => H+ + PAP + pregnenolone sulfate in the cytosol. 3'-phosphoadenylyl-sulfate:pregnenolone sulfotransferase (EC 2.8.2.2), encoded by SULT2B1.
- H2O + pregnenolone sulfate => H+ + pregnenolone + sulfate in the cytosol. Pregnenolone-sulfate sulfohydrolase (EC 3.1.6.2), encoded by STS. PMID 10049998, 1606923.

Genes: CYP17A1, SULT2B1, STS, HSD3B1, HSD3B2, SULT1E1, HSD17B6, HSD17B2, HSD17B1, HSD17B3, HSD17B7, HSD17B12, AKR1C3, HSD17B11, HSD17B8, SRD5A3, SRD5A1, SRD5A2, AKR1C4, AKR1D1, AKR1C2, AKR1C1